Cysteine and methionine metabolism in Fusobacterium ulcerans
Subsystem of 861.5 (emmamglass/Bacterial_Pathogens_GENRE_Database), a genome-scale metabolic model of Fusobacterium ulcerans. It holds 23 reactions and 39 genes.
The model file names no subsystems; reactions are grouped by the subsystem or pathway that their identifiers have in BiGG, VMH, KEGG or MetaCyc, so a group may be only a fragment of its pathway.
The model names genes by KEGG entries, such as ful:C4N20_13095. These are probably homologs, not this organism's own genes.

reaction | equation | compartment | EC | gene rule | PMID
rxn30734_c: 5'-methylthioadenosine nucleosidase | 5-Methylthioadenosine + H2O <-> 5-Methylthio-D-ribose + Adenine | cytosol | 3.2.2.16, 3.2.2.9 | ful:C4N20_13095 or ful:C4N20_15275 or ful:C4N20_10530 or ccha:ELD05_01840 | -
rxn00143_c: S-Adenosyl-L-homocysteine homocysteinylribohydrolase | H2O + S-Adenosyl-homocysteine <-> S-Ribosylhomocysteine + Adenine | cytosol | 3.2.2.9 | ful:C4N20_13095 or ful:C4N20_15275 or ful:C4N20_10530 or ccha:ELD05_01840 | -
rxn02894_c: ATP:S5-methyl-5-thio-D-ribose 1-phosphotransferase | ATP + 5-Methylthio-D-ribose -> ADP + H+ + methylthioribose-1-phosphate | cytosol | 2.7.1.100 | ful:C4N20_04725 | -
rxn03057_c: 5-Methylthio-5-deoxy-D-ribose-1-phosphate ketol-isomerase | methylthioribose-1-phosphate <-> methylthioribulose-1-phosphate | cytosol | 5.3.1.23 | ful:C4N20_04730 | -
rxn01735_c: L-Cystine L-Cysteine-Lyase (Deaminating) | L-Cystine + H2O <-> Thiocysteine + NH3 + Pyruvate | cytosol | 4.4.1.1, 4.4.1.8 | ful:C4N20_07395 or ful:C4N20_03695 or ful:C4N20_02790 or ful:C4N20_15880 or fno:Fnod_0217 or ful:C4N20_13000 | -
rxn30634_c: Beta-cystathionase | (2R)-2-azaniumyl-4-{[(2R)-2-azaniumyl-2-carboxylatoethyl]sulfanyl}butanoate + H2O -> NH3 + Pyruvate + Homocysteine | cytosol | 4.4.1.8 | ful:C4N20_07395 or ful:C4N20_03695 or ful:C4N20_02790 or ful:C4N20_15880 or fno:Fnod_0217 or ful:C4N20_13000 | -
rxn35345_c: 5-Methyltetrahydrofolate:L-homocysteine S-methyltransferase | Homocysteine + 5-Methyltetrahydrofolate <-> Tetrahydrofolate + L-Methionine | cytosol | 2.1.1.13 | dth:DICTH_0565 or ful:C4N20_01100 or daa:AKL17_2636 | -
rxn30731_c: L-Methionine methanethiol-lyase (deaminating) | H2O + L-Methionine -> MTTL + NH3 + 2-Oxobutyrate | cytosol | 4.4.1.11 | cbi:CLJ_B0032 or ful:C4N20_03970 or ful:C4N20_08560 or ful:C4N20_07405 | -
rxn32249_c: 2-keto-4-methylthiobutyrate transamination | 4-methylthio 2-oxobutyrate + L-Glutamate <-> 2-Oxoglutarate + L-Methionine | cytosol | 2.6.1.5, 2.6.1.57 | mdv:C5Q96_00430 or ful:C4N20_15410 | -
rxn33740_c: L-Cysteate:2-oxoglutarate aminotransferase | L-Cysteate + 2-Oxoglutarate <-> 3-Sulfopyruvate + L-Glutamate | cytosol | 2.6.1.1 | eat:EAT1b_3021 or ful:C4N20_11620 | -
rxn33295_c: 3-Sulfino-L-Alanine:2-Oxoglutarate Aminotransferase | 3-Sulfinoalanine + 2-Oxoglutarate <-> 3-Sulfinopyruvate + L-Glutamate | cytosol | 2.6.1.1 | eat:EAT1b_3021 or ful:C4N20_11620 | -
rxn34671_c: CGT | L-Glutamate + Mercaptopyruvate <-> 2-Oxoglutarate + L-Cysteine | cytosol | 2.6.1.1, 2.6.1.3 | eat:EAT1b_3021 or ful:C4N20_11620 | -
rxn33352_c: L-Cysteine Hydrogen-Sulfide-Lyase (Deaminating; Pyruvate-Forming) | L-Cysteine + H2O -> NH3 + Pyruvate + H+ + H2S | cytosol | 4.1.99.1, 4.4.1.1, 4.4.1.28 | ful:C4N20_07395 or ful:C4N20_03695 or ful:C4N20_02790 or ful:C4N20_15880 or fno:Fnod_0217 or mvu:Metvu_0638 or ful:C4N20_13000 | -
rxn35281_c: O-Acetyl-L-Homoserine:Hydrogen Sulfide S-(3-Amino-3-Carboxypropyl)Transferase | O-Acetyl-L-homoserine + H2S -> Acetate + Homocysteine | cytosol | 2.5.1.49, 4.2.99.10 | taz:TREAZ_3199 | -
rxn28979_c: Methionine Adenosyltransferase | H2O + ATP + L-Methionine -> Phosphate + PPi + S-Adenosyl-L-methionine + H+ | cytosol | 2.5.1.6 | ful:C4N20_01125 | -
rxn35283_c: DNA (cytosine-5-)-methyltransferase | S-Adenosyl-L-methionine + DNA cytosine <-> S-Adenosyl-homocysteine + DNA 5-methylcytosine + H+ | cytosol | 2.1.1.37 | bhy:BHWA1_00699 or mani:DP067_03585 or mgy:MGMSRv2__4029 or sgq:SGLAD_v1c04160 or blau:DQQ01_14690 | -
rxn32132_c: Adenosylmethionine Decarboxylase | S-Adenosyl-L-methionine + H+ -> S-Adenosylmethioninamine + CO2 | cytosol | 4.1.1.50 | ful:C4N20_06280 | -
rxn06077_c: L-methionine:oxidized-thioredoxin S-oxidoreductase | H2O + L-Methionine + trdox <-> L-Methionine S-oxide + trdrd | cytosol | 1.8.4.13, 1.8.4.14 | ful:C4N20_14205 | -
rxn02228_c: 3-Mercaptolactate:NAD+ oxidoreductase | 3-Mercaptolactate + NAD <-> Mercaptopyruvate + NADH + H+ | cytosol | 1.1.1.27 | ful:C4N20_05575 | -
rxn00426_c: L-Serine hydro-lyase (deaminating) | L-Serine <-> Dehydroalanine + H2O | cytosol | 4.3.1.17 | ful:C4N20_06140 or ful:C4N20_05865 | -
rxn32748_c: D-Cysteine Desulfhydrase | D-Cysteine + H2O -> NH3 + Pyruvate + H+ + H2S | cytosol | 4.4.1.15 | ful:C4N20_13015 or ful:C4N20_00435 | -
rxn27109_c: Serine Acetyltransferase | Acetyl-CoA + L-Serine <-> O-Acetyl-L-serine + CoA | cytosol | 2.3.1.30 | bsym:CIT39_05030 | -
rxn01303_c: Acetyl-CoA:L-homoserine O-acetyltransferase | Acetyl-CoA + L-Homoserine -> CoA + O-Acetyl-L-homoserine | cytosol | 2.3.1.31 | - | -